TanL1_transposed_filled_constrained (YahyaFarooqi/AntiGEM): Citric Acid Cycle
Organism: Bacillus subtilis subsp. subtilis str. 168
5 reactions and 10 genes.
The model file names no subsystems; reactions are grouped by the subsystem or pathway that their identifiers have in BiGG, VMH, KEGG or MetaCyc, so a group may be only a fragment of its pathway.

1. 2-Oxogluterate dehydrogenase, EC 1.2.1.52, 2.3.1.61, 1.8.1.4, 1.2.4.2
   2-Oxoglutarate + Coenzyme A + Nicotinamide adenine dinucleotide => CO2 + Nicotinamide adenine dinucleotide - reduced + Succinyl-CoA  (cytosol)
   Genes: odhA [BSU19370] and odhB [BSU19360] and pdhD [BSU14610]
   Rhea 27789, 27788; KEGG R08549; MetaNetX MNXR95655

2. Succinyl-CoA synthetase (ADP-forming), EC 6.2.1.5
   ADP + Phosphate + Succinyl-CoA => ATP + Coenzyme A + Succinate  (cytosol)
   Genes: sucC [BSU16090] and sucD [BSU16100]
   Rhea 17664, 17663; KEGG R00405; MetaNetX MNXR104635

3. Succinate dehydrogenase, EC 1.3.5.1
   Flavin adenine dinucleotide oxidized + Succinate => Flavin adenine dinucleotide reduced + Fumarate  (cytosol)
   Genes: sdhC [BSU28450] and sdhA [BSU28440] and sdhB [BSU28430]
   Rhea 30345, 30344; KEGG R00408; MetaNetX MNXR99636

4. Fumarase, EC 4.2.1.2
   Fumarate + H2O => L-Malate  (cytosol)
   Genes: fumC [BSU33040]
   Rhea 12463, 12461; KEGG R01082; MetaNetX MNXR99705

5. Malate dehydrogenase, EC 1.1.1.37, 1.1.1.299
   L-Malate + Nicotinamide adenine dinucleotide => H+ + Nicotinamide adenine dinucleotide - reduced + Oxaloacetate  (cytosol)
   Genes: mdh [BSU29120]
   Rhea 21432, 21433; KEGG R00342; MetaNetX MNXR101439